Naphthalene degradation in Acinetobacter baumannii OIFC338
Subsystem of AGORA2 Acinetobacter baumannii OIFC338, a genome-scale metabolic model of Acinetobacter baumannii OIFC338, version 2.01. It holds 4 reactions and 2 genes.

1. salicylate,NADH:oxygen oxidoreductase, EC 1.14.13.1
   4-Hydroxymethylsalicylate + 2 H+ + NADH + O2 -> 4-Hydroxymethylcatechol + CO2 + H2O + NAD+  (cytosol)
   Genes: ACIN7338_RS17735
   MetaNetX MNXR74932

2. salicylate,NADH:oxygen oxidoreductase, EC 1.14.13.1
   2 H+ + m-Cresotic acid + NADH + O2 -> 4-Methylcatechol + CO2 + H2O + NAD+  (cytosol)
   Genes: ACIN7338_RS17735
   MetaNetX MNXR60327

3. Acetyl-CoA:acetoacetyl-CoA transferase, alpha subunit (EC 2.8.3.8), EC 2.8.3.-
   Naphthyl-2-methyl-succinic acid + Succinyl-CoA <-> Naphthyl-2-methyl-succinyl-CoA + Succinate  (cytosol)
   Genes: ACIN7338_RS16170 and unknown gene
   MetaNetX MNXR74912

4. salicylate,NADH:oxygen oxidoreductase, EC 1.14.13.1
   3-Methylsalicylate + 2 H+ + NADH + O2 -> 3-Methylcatechol + CO2 + H2O + NAD+  (cytosol)
   Genes: ACIN7338_RS17735
   MetaNetX MNXR60320